Path2Models BMID000000142185: Ubiquinone and other terpenoid-quinone biosynthesis
Organism: Candidatus Endolissoclinum patella L2
15 reactions and 7 genes.
The model assigns no subsystems; reactions are grouped by the KEGG pathway of their KEGG reaction, so a group may be only a fragment of its pathway. Arrows are two-way because the pipeline did not curate directions.

reaction | equation | compartment | EC | gene rule | PMID
S-adenosyl-L-methionine:3-(all-trans-octaprenyl)benzene-1,2-diol 2-O-methyltransferase | H(+) + 2-methoxy-6-(all-trans-octaprenyl)phenol + S-adenosyl-L-homocysteine <=> S-adenosyl-L-methionine + 3-(all-trans-octaprenyl)benzene-1,2-diol | intracellular | 2.1.1.222, 2.1.1.64 | A1OE_131 | -
R04987 | 3-(all-trans-octaprenyl)benzene-1,2-diol + H2O + NADP(+) <=> H(+) + 2-octaprenylphenol + dioxygen + NADPH | intracellular | 1.14.13.- | A1OE_774 | -
2-polyprenylphenol,NADPH:oxygen oxidoreductase (6-hydroxylating) | H2O + NADP(+) + 2-Polyprenyl-6-hydroxyphenol <=> H(+) + dioxygen + 2-Polyprenylphenol + NADPH | intracellular | - | A1OE_774 | -
R08773 | H2O + 2-Polyprenyl-6-methoxy-1,4-benzoquinone <=> dioxygen + 2-Polyprenyl-6-methoxyphenol | intracellular | 1.14.13.- | A1OE_17 | -
S-adenosyl-L-methionine:3-polyprenylcatechol 1-O-methyltransferase | H(+) + S-adenosyl-L-homocysteine + 2-Polyprenyl-6-methoxyphenol <=> S-adenosyl-L-methionine + 2-Polyprenyl-6-hydroxyphenol | intracellular | 2.1.1.222 | A1OE_131 | -
R08781 | S-adenosyl-L-homocysteine + Ubiquinone <=> S-adenosyl-L-methionine + 2-Polyprenyl-3-methyl-5-hydroxy-6-methoxy-1,4-benzoquinone | intracellular | 2.1.1.114, 2.1.1.64 | A1OE_131 | -
R05614 | H(+) + S-adenosyl-L-homocysteine + Ubiquinone-8 <=> S-adenosyl-L-methionine + 5-hydroxy-6-methoxy-3-methyl-2-octaprenyl-1,4-benzoquinone | intracellular | 2.1.1.64 | A1OE_131 | -
R06859 | H(+) + Phylloquinone + S-adenosyl-L-homocysteine <=> S-adenosyl-L-methionine + demethylphylloquinone | intracellular | 2.1.1.163 | A1OE_775 | -
S-adenosyl-L-methione:demethylmenaquinone methyltransferase | H(+) + S-adenosyl-L-homocysteine + Menaquinone <=> S-adenosyl-L-methionine + 2-Demethylmenaquinone | intracellular | 2.1.1.163 | A1OE_775 | -
R08774 | S-adenosyl-L-homocysteine + 2-Polyprenyl-3-methyl-6-methoxy-1,4-benzoquinone <=> S-adenosyl-L-methionine + 2-Polyprenyl-6-methoxy-1,4-benzoquinone | intracellular | 2.1.1.201 | A1OE_775 | -
methyltransferase | H(+) + S-adenosyl-L-homocysteine + 2-Octaprenyl-3-methyl-6-methoxy-1,4-benzoquinone <=> S-adenosyl-L-methionine + 6-methoxy-2-octaprenyl-1,4-benzoquinone | intracellular | 2.1.1.163, 2.1.1.201 | A1OE_775 | -
R04989 | 2-methoxy-6-(all-trans-octaprenyl)phenol + dioxygen + NADPH <=> 6-methoxy-2-octaprenyl-1,4-benzoquinone + H2O + NADP(+) | intracellular | 1.14.13.- | A1OE_17 | -
L-tyrosine:2-oxoglutarate aminotransferase | 2-oxoglutarate + L-tyrosine zwitterion <=> 3-(4-hydroxyphenyl)pyruvate + L-glutamate | intracellular | 2.6.1.1, 2.6.1.5, 2.6.1.57, 2.6.1.9 | A1OE_1367 or A1OE_741 | -
Polyisopentenylpyrolinate:4-hydroxybenzoate nonaprenyltransferase | H(+) + diphosphate(3-) + 4-Hydroxy-3-polyprenylbenzoate <=> 4-hydroxybenzoate + all-trans-Polyprenyl diphosphate | intracellular | 2.5.1.-, 2.5.1.39 | A1OE_333 | -
all-trans-octaprenyl-diphosphate:4-hydroxybenzoate 3-octaprenyltransferase | 4-hydroxybenzoate + all-trans-Octaprenyl diphosphate <=> diphosphate(3-) + 4-hydroxy-3-octaprenylbenzoate | intracellular | 2.5.1.-, 2.5.1.39 | A1OE_333 | -

Genes: A1OE_131, A1OE_774, A1OE_333, A1OE_775, A1OE_17, A1OE_1367, A1OE_741